Pathway: Fluorobenzoate degradation - Burkholderia gladioli BSR3
KEGG pathway bgd00364
Organism: Burkholderia gladioli BSR3 (Prokaryotes > Bacteria > Betaproteobacteria > Burkholderia)
Genes are placed on KEGG's reference pathway by orthology. The organism may not use every step.
Only part of this genome's gene assignments is listed here.
Class: Metabolism > Xenobiotics biodegradation and metabolism

## Reactions
- 2-Bromomaleylacetate => 2-Maleylacetate. 2-Bromomaleylacetate + NADH + H+ <=> 2-Maleylacetate + NAD+ + Bromide (R07781, EC 1.3.1.32). Catalysed by maleylacetate reductase: bgla_2g18640.
- 3-Fluoro-cis,cis-muconate <=> 4-Fluoromuconolactone (R08116, EC 5.5.1.1). Catalysed by muconate cycloisomerase: bgla_2g22360.
